Reactions with no subsystem in an organism or community that the file does not name
Subsystem of SRR9274656.asm1 (Gibbons-Lab/2021_microbiome_course_data), a genome-scale metabolic model of an organism or community that the file does not name. It holds 44 reactions and 32 genes.

1. Aryl alcohol dehydrogenase
   NADH + Phenylacetaldehyde ⇌ NAD+ + Phenylethyl alcohol  (cytosol)

2. Phosphoadenylyl selenate reductase  thioredoxin
   3'-Phosphoadenylylselenate + Reduced thioredoxin → 2 H+ + Adenosine 3',5'-bisphosphate + Selenite + Oxidized thioredoxin  (cytosol)
   Genes: k141_25_15 or k141_41_107

3. Phosphomethylpyrimidine synthase
   5-amino-1-(5-phospho-D-ribosyl)imidazole + S-Adenosyl-L-methionine → 4-Amino-2-methyl-5-phosphomethylpyrimidine + Carbon monoxide + 5'-Deoxyadenosine + Formate + H+ + L-Methionine  (cytosol)
   Genes: k141_28_298

4. 4-amino-5-hydroxymethyl-2-methylpyrimidine 5-phosphotransferase (ATP)
   4-Amino-2-methyl-5-phosphomethylpyrimidine + ATP → 2-Methyl-4-amino-5-hydroxymethylpyrimidine diphosphate + ADP + H+  (cytosol)

5. Biomass reaction
   0.000223 10-Formyltetrahydrofolate + 0.513689 L-Alanine + 0.000223 S-Adenosyl-L-methionine + 0.295792 L-Arginine + 0.241055 L-Asparagine + 0.241055 L-Aspartate + 54.1248 ATP + 0.005205 Calcium + 0.005205 Chloride + 0.000576 CoA + 0.0001 Co2+ + 0.133508 CTP + 0.000709 Copper + 0.09158 L-Cysteine + 0.026166 DATP + 0.027017 DCTP + 0.027017 DGTP + 0.026166 DTTP + 0.000223 FAD + 0.006715 Fe2+ + 0.007808 Iron (Fe3+) + 0.26316 L-Glutamine + 0.26316 L-Glutamate + 0.612638 Glycine + 0.215096 GTP + 48.6015 H2O + 0.094738 L-Histidine + 0.290529 L-Isoleucine + 0.195193 Potassium + 0.450531 L-Leucine + 0.343161 L-Lysine + 0.153686 L-Methionine + 0.008675 Magnesium + 0.000223 5,10-Methylenetetrahydrofolate + 0.000691 Manganese + 0.0001 Menaquinol 8 + 0.001831 NAD+ + 0.000447 NADP+ + 0.185265 L-Phenylalanine + 0.221055 L-Proline + 0.000223 Pyridoxal 5'-phosphate + 0.000223 Riboflavin C17H20N4O6 + 0.215792 L-Serine + 0.004338 Sulfate + 0.000223 5,6,7,8-Tetrahydrofolate + 0.000223 Thiamine diphosphate + 0.253687 L-Threonine + 0.056843 L-Tryptophan + 0.137896 L-Tyrosine + 0.1 Undecaprenyl-diphospho-N-acetylmuramoyl-(N-acetylglucosamine)-L-ala-D-glu-meso-2,6-diaminopimeloyl-D-ala-D-ala + 0.144104 UTP + 0.423162 L-Valine + 0.000341 Zinc → 53.95 ADP + 53.95 H+ + 53.9457 Phosphate + 0.773903 Diphosphate  (cytosol)

6. Anthranilate synthase (NH3)
   Chorismate + Ammonia → Anthranilate + H2O + Pyruvate  (cytosol)
   Genes: k141_28_64 and k141_28_65

7. Pyruvate acetaldehydetransferase (decarboxylating)
   2 H+ + Pyruvate + Thiamine diphosphate → 2-(alpha-Hydroxyethyl)thiamine diphosphate + CO2  (cytosol)
   Genes: k141_34_80 and k141_34_81

8. 2-aceto-2-hydroxybutanoate synthase
   2-(alpha-Hydroxyethyl)thiamine diphosphate + 2-Oxobutanoate → (S)-2-Aceto-2-hydroxybutanoate + H+ + Thiamine diphosphate  (cytosol)
   Genes: k141_34_80 and k141_34_81

9. PDC
   2-(alpha-Hydroxyethyl)thiamine diphosphate ⇌ Acetaldehyde + Thiamine diphosphate  (cytosol)

10. Acetolactate synthase
   2-(alpha-Hydroxyethyl)thiamine diphosphate + Pyruvate → (S)-2-Acetolactate + H+ + Thiamine diphosphate  (cytosol)
   Genes: k141_34_80 and k141_34_81

11. L-alanine dehydrogenase
   2 H+ + NADH + Ammonia + Pyruvate → L-Alanine + H2O + NAD+  (cytosol)
   Genes: k141_33_77

12. L-aspartate oxidase (deaminating; oxaloacetate)
   L-Aspartate + H2O + O2 → Hydrogen peroxide + H+ + Ammonia + Oxaloacetate  (cytosol)
   Genes: k141_45_42

13. CTP synthase (NH3)
   ATP + Ammonia + UTP → ADP + CTP + H+ + Phosphate  (cytosol)
   Genes: k141_28_468

14. Cysteine lyase (nadph)
   L-Cysteine + H+ + NADPH → L-Alanine + Hydrogen sulfide + NADP+  (cytosol)
   Genes: k141_13_57
   MetaNetX MNXR97005

15. Diaminohydroxyphosphoribosylaminopyrimidine deaminase
   2 5 Diamino 6 hydroxy 4 5 phosphoribosylamino pyrimidine + H2O → 5-Amino-6-(5'-phosphoribosylamino)uracil + Ammonia  (cytosol)
   Genes: k141_30_497

16. FGFT
   N2-Formyl-N1-(5-phospho-D-ribosyl)glycinamide + 2 H+ + 5,6,7,8-Tetrahydrofolate → N1-(5-Phospho-D-ribosyl)glycinamide + H2O + 5,10-Methenyltetrahydrofolate  (cytosol)
   Genes: k141_13_130 or k141_28_172

17. Aldose 1 epimerase
   D-Galactose ⇌ Alpha D galactose  (cytosol)
   Genes: k141_28_509

18. Galactokinase
   Alpha D galactose + ATP → ADP + Alpha-D-Galactose 1-phosphate + H+  (cytosol)
   Genes: k141_41_166

19. Glutamine synthetase
   ATP + L-Glutamate + Ammonia → ADP + L-Glutamine + Phosphate  (cytosol)
   Genes: k141_20_193 or k141_36_247

20. Glutamyl tRNA synthetase
   ATP + L-Glutamate + TRNA (Glu) → AMP + L-Glutamyl-tRNA(Glu) + Diphosphate  (cytosol)
   Genes: k141_17_10

21. Carboxylic acid dissociation
   H+ + Bicarbonate ⇌ Carbonic acid  (cytosol)
   Genes: none (spontaneous)
   MetaNetX MNXR138494

22. Histidinol dehydrogenase
   L-Histidinol + NAD+ → 2 H+ + L-Histidinal + NADH  (cytosol)
   Genes: k141_36_60

23. Histidinal dehydrogenase
   H2O + L-Histidinal + NAD+ → H+ + L-Histidine + NADH  (cytosol)
   Genes: k141_36_60

24. 2C-methyl-D-erythritol 2,4 cyclodiphosphate dehydratase (FRDX)
   2-C-methyl-D-erythritol 2,4-cyclodiphosphate + 2 Reduced ferredoxin + H+ → 2 Oxidized ferredoxin + 1-hydroxy-2-methyl-2-(E)-butenyl 4-diphosphate + H2O  (cytosol)
   Genes: k141_30_219

25. NADH peroxidase, EC 1.11.1.1
   Hydrogen peroxide + H+ + NADH → 2 H2O + NAD+  (cytosol)
   Genes: k141_33_59 or (k141_13_211 and k141_13_212)
   Rhea 18509, 18510; KEGG R00090; MetaNetX MNXR101879

26. NADH oxidase, EC 1.6.3.1, 1.6.3.3
   H+ + NADH + O2 → Hydrogen peroxide + NAD+  (cytosol)
   Genes: k141_33_59
   Rhea 11264, 11265; KEGG R07171; MetaNetX MNXR102010

27. Pyrodoxine-5-phosphate synthase a
   NAD+ + O-Phospho-4-hydroxy-L-threonine → 2-Amino-3-oxo-4-phosphonooxybutyrate + H+ + NADH  (cytosol)
   Genes: k141_20_157

28. Pyrodoxine-5-phosphate synthase b
   2-Amino-3-oxo-4-phosphonooxybutyrate + H+ → 3-Amino-2-oxopropyl phosphate + CO2  (cytosol)

29. Pyrodoxine-5-phosphate synthase c
   3-Amino-2-oxopropyl phosphate + 1-deoxy-D-xylulose 5-phosphate ⇌ 2 H2O + H+ + Pyridoxine 5'-phosphate + Phosphate  (cytosol)
   Genes: k141_34_239

30. Phosphonate hydrogenase (periplasm)
   H2O + Phosphonate → Hydrogen + Phosphate  (periplasm)
   Genes: k141_34_209
   Rhea 29451, 29452; MetaNetX MNXR103149

31. Prenyl transferase
   Farnesyl diphosphate + 4 Isopentenyl diphosphate → All-trans-Heptaprenyl diphosphate + 4 Diphosphate  (cytosol)
   Genes: k141_13_246

32. Tryptophan synthase
   C'-(3-Indolyl)-glycerol 3-phosphate → Glyceraldehyde 3-phosphate + Indole  (cytosol)
   Genes: k141_28_60 and k141_28_66

33. Tryptophan synthase
   Indole + L-Serine ⇌ H2O + L-Tryptophan  (cytosol)
   Genes: k141_28_60 and k141_28_66

34. Aromatic amino acid aminotransferase phenylalanine
   Indolepyruvate + L-Phenylalanine ⇌ Phenylpyruvate + L-Tryptophan  (cytosol)
   Genes: k141_30_577

35. Aromatic amino acid aminotransferase phenylalanine
   4-Methyl-2-oxopentanoate + L-Phenylalanine ⇌ L-Leucine + Phenylpyruvate  (cytosol)
   Genes: k141_30_577

36. Aromatic amino acid aminotransferase tryptophan
   4-Methyl-2-oxopentanoate + L-Tryptophan ⇌ Indolepyruvate + L-Leucine  (cytosol)
   Genes: k141_30_577

37. Aromatic amino acid aminotransferase tryptophan
   (S)-3-Methyl-2-oxopentanoate + L-Tryptophan ⇌ L-Isoleucine + Indolepyruvate  (cytosol)
   Genes: k141_30_577

38. Aromatic amino acid aminotransferase phenylalanine
   (S)-3-Methyl-2-oxopentanoate + L-Phenylalanine ⇌ L-Isoleucine + Phenylpyruvate  (cytosol)
   Genes: k141_30_577

39. Aromatic amino acid aminotransferase tyrosine
   (S)-3-Methyl-2-oxopentanoate + L-Tyrosine ⇌ 3-(4-Hydroxyphenyl)pyruvate + L-Isoleucine  (cytosol)
   Genes: k141_30_577

40. Aromatic amino acid aminotransferase tyrosine
   4-Methyl-2-oxopentanoate + L-Tyrosine ⇌ 3-(4-Hydroxyphenyl)pyruvate + L-Leucine  (cytosol)
   Genes: k141_30_577

41. Aromatic amino acid aminotransferase tyrosine
   Phenylpyruvate + L-Tyrosine ⇌ 3-(4-Hydroxyphenyl)pyruvate + L-Phenylalanine  (cytosol)
   Genes: k141_30_577

42. Aromatic amino acid aminotransferase tyrosine
   Indolepyruvate + L-Tyrosine ⇌ 3-(4-Hydroxyphenyl)pyruvate + L-Tryptophan  (cytosol)
   Genes: k141_30_577

43. Glycine oxidoreductase (NADH)
   Glyoxylate + 2 H+ + NADH + Ammonia → Glycine + H2O + NAD+  (cytosol)
   Genes: k141_33_77

44. Glycine oxidase
   Glycine + H2O + O2 → Glyoxylate + Hydrogen peroxide + H+ + Ammonia  (cytosol)
   Genes: k141_28_297

Genes: k141_34_80, k141_34_81, k141_25_15, k141_41_107, k141_28_298, k141_33_77, k141_28_64, k141_28_65, k141_45_42, k141_28_468, k141_13_57, k141_30_497, k141_13_130, k141_28_172, k141_41_166, k141_28_509, k141_20_193, k141_36_247, k141_17_10, k141_28_297, k141_36_60, k141_30_219, k141_33_59, k141_13_211, k141_13_212, k141_20_157, k141_34_239, k141_34_209, k141_13_246, k141_28_60, k141_28_66, k141_30_577